One subsystem of combined_model (LewisLabUCSD/celegans_reconciliation), a genome-scale metabolic model of an organism or community that the file does not name: 3 reactions and 5 genes.

- H2O + 1- phosphatidyl-1D-myo-inositol 4,5-bisphosphate => 1D-myo-Inositol 1,4,5-trisphosphate + 1,2-diacylglycerol in the nucleus. 1-phosphatidylinositol-4,5-bisphosphate phosphodiesterase (EC 3.1.4.11), encoded by (egl-8) or (plc-1) or (plc-2) or (plc-4) or (plc-3). PMID 15958491, 19747540, 19923421, 19730689, 15194811, 16186564, 18369461. proteins: MONOMER909-1721, MONOMER909-327, Y75B12B.6, R05G6.8, T01E8.3
- H2O + 1- phosphatidyl-1D-myo-inositol 4,5-bisphosphate => 1D-myo-Inositol 1,4,5-trisphosphate + 1,2-diacylglycerol in the mitochondrion. 1-phosphatidylinositol-4,5-bisphosphate phosphodiesterase (EC 3.1.4.11), encoded by plc-3. PMID 19923421, 19730689, 15194811, 16186564, 18369461. proteins: T01E8.3
- H2O + 1- phosphatidyl-1D-myo-inositol 4,5-bisphosphate => 1D-myo-Inositol 1,4,5-trisphosphate + 1,2-diacylglycerol in the cytosol. 1-phosphatidylinositol-4,5-bisphosphate phosphodiesterase (EC 3.1.4.11), encoded by (egl-8) or (plc-2) or (plc-4). PMID 15958491, 19747540. proteins: MONOMER909-1721, Y75B12B.6, R05G6.8

Subsystem: inositol phosphate metabolism, phospholipases